One subsystem of Clostridium_pasteurianum_BC1_SEED_model (Waschina/gapseqEval), a genome-scale metabolic model of Clostridium pasteurianum BC1: 3 reactions and 8 genes.
The model file names no subsystems; reactions are grouped by the subsystem or pathway that their identifiers have in BiGG, VMH, KEGG or MetaCyc, so a group may be only a fragment of its pathway.

reaction | equation | compartment | EC | gene rule | PMID
trans-3-Chloro-2-propene-1-ol:NAD+ oxidoreductase | NAD + trans-3-Chloro-2-propene-1-ol <=> NADH + H+ + 3-Chloroallyl aldehyde | cytosol_0 | 1.1.1.1 | fig|86416.3.peg.939 or fig|86416.3.peg.1743 or fig|86416.3.peg.3555 or fig|86416.3.peg.1042 or fig|86416.3.peg.1397 or fig|86416.3.peg.1349 | -
cis-3-Chloro-2-propene-1-ol:NAD+ oxidoreductase | NAD + cis-3-Chloro-2-propene-1-ol <=> NADH + H+ + cis-3-Chloroallyl aldehyde | cytosol_0 | 1.1.1.1 | fig|86416.3.peg.1397 or fig|86416.3.peg.1349 or fig|86416.3.peg.1042 or fig|86416.3.peg.1743 or fig|86416.3.peg.939 or fig|86416.3.peg.3555 | -
dichloromethane chloride lyase adding H2O chloride hydrolysing formaldehyde forming | H2O + Dichloromethane <=> Formaldehyde + 2 H+ + 2 Cl- | cytosol_0 | 4.5.1.3 | fig|86416.3.peg.1369 or fig|86416.3.peg.1247 | -

Subsystem: Chloroalkane and chloroalkene degradation